One subsystem of AGORA2 Escherichia coli IHE3034, a genome-scale metabolic model of Escherichia coli IHE3034, version 2.01: 3 reactions and 2 genes.

- CoA + 3-Oxoadipyl-CoA -> Acetyl-CoA + Succinyl-CoA in the cytosol. 3-oxoadipyl-CoA thiolase (EC 2.3.1.174), no gene assigned.
- cis-1,2-dihydroxycyclohexa-3,5-diene-1-carboxylate + NAD+ -> Catechol + CO2 + H+ + NADH in the cytosol. 1,2-dihydrodihydroxybenzoate dehydrogenase (EC 1.3.1.25), encoded by WP_000347625.1.
- Benzoylformate + H+ <-> Benzaldehyde + CO2 in the cytosol. benzoylformate carboxy-lyase, encoded by ECOK1_RS09995.

Genes: WP_000347625.1, ECOK1_RS09995

Subsystem: Benzoate degradation